Galactose metabolism in Lactobacillus equicursoris 66c
Subsystem of Lactobacillus sp. 66c (Tjmoutinho/Lactobacillus), a genome-scale metabolic model of Lactobacillus equicursoris 66c. It holds 9 reactions and 10 genes.
The model file names no subsystems; reactions are grouped by the subsystem or pathway that their identifiers have in BiGG, VMH, KEGG or MetaCyc, so a group may be only a fragment of its pathway.

reaction | equation | compartment | EC | gene rule | PMID
rxn02316_c: UTP:D-Tagatose 6-phosphate 1-phosphotransferase | UTP + D-Tagatose 6-phosphate ⇌ UDP + H+ + D-Tagatose 1,6-biphosphate | cytosol | 2.7.1.11 | 872326_._3_._peg_._188 or 872326_._3_._peg_._189 | -
rxn02315_c: CTP:D-Tagatose 6-phosphate 1-phosphotransferase | CTP + D-Tagatose 6-phosphate ⇌ H+ + CDP + D-Tagatose 1,6-biphosphate | cytosol | 2.7.1.11 | 872326_._3_._peg_._188 or 872326_._3_._peg_._189 | -
rxn02314_c: ATP:D-tagatose-6-phosphate 1-phosphotransferase | ATP + D-Tagatose 6-phosphate ⇌ ADP + H+ + D-Tagatose 1,6-biphosphate | cytosol | 2.7.1.11, 2.7.1.144, 2.7.1.56 | 872326_._3_._peg_._1523 or (872326_._3_._peg_._1839 or 872326_._3_._peg_._2066) or (872326_._3_._peg_._188 or 872326_._3_._peg_._189) or 872326_._3_._peg_._661 | -
rxn02317_c: ITP:D-Tagatose 6-phosphate 1-phosphotransferase | ITP + D-Tagatose 6-phosphate ⇌ H+ + IDP + D-Tagatose 1,6-biphosphate | cytosol | 2.7.1.11 | 872326_._3_._peg_._188 or 872326_._3_._peg_._189 | -
rxn00214_c: UDPglucose 4-epimerase | UDP-glucose ⇌ UDP-galactose | cytosol | 5.1.3.2 | 872326_._3_._peg_._1888 | -
rxn00358_c: UDP-D-galactopyranose furanomutase | UDP-galactose ⇌ UDP-D-galacto-1,4-furanose | cytosol | 5.4.99.9 | 872326_._3_._peg_._319 | -
rxn00355_c: UTP:alpha-D-galactose-1-phosphate uridylyltransferase | UTP + D-Galactose 1-phosphate ⇌ PPi + UDP-galactose | cytosol | 2.7.7.10 | 872326_._3_._peg_._662 | -
rxn00575_c: sucrose glucohydrolase | H2O + Sucrose → D-Glucose + D-Fructose | cytosol | 3.2.1.10, 3.2.1.20, 3.2.1.48 | 872326_._3_._peg_._1922 | -
rxn00808_c: ATP:D-galactose 1-phosphotransferase | ATP + Galactose ⇌ ADP + H+ + D-Galactose 1-phosphate | cytosol | 2.7.1.6 | 872326_._3_._peg_._661 | -

Genes: 872326_._3_._peg_._188, 872326_._3_._peg_._189, 872326_._3_._peg_._1523, 872326_._3_._peg_._1839, 872326_._3_._peg_._2066, 872326_._3_._peg_._661, 872326_._3_._peg_._1888, 872326_._3_._peg_._1922, 872326_._3_._peg_._319, 872326_._3_._peg_._662